Path2Models BMID000000142179: Propanoate metabolism
Organism: Propionibacterium acidipropionici (strain ATCC 4875 / DSM 20272 / JCM 6432 / NBRC 12425 / NCIMB 8070)
18 reactions and 16 genes.
The model assigns no subsystems; reactions are grouped by the KEGG pathway of their KEGG reaction, so a group may be only a fragment of its pathway. Arrows are two-way because the pipeline did not curate directions.

- H2O + acryloyl-CoA(4-) ⇌ 3-hydroxypropanoyl-CoA(4-) in the intracellular. 3-Hydroxypropionyl-CoA hydro-lyase (EC 4.2.1.116, 4.2.1.17), encoded by PACID_26100.
- H(+) + ATP + propionate ⇌ diphosphate(3-) + propanoyl-AMP(1-) in the intracellular. ATP:propanoate adenylyltransferase (EC 2.8.3.1, 6.2.1.1, 6.2.1.17), encoded by PACID_13940.
- H(+) + AMP + propionyl-CoA(4-) ⇌ CoA + propanoyl-AMP(1-) in the intracellular. Propionyladenylate:CoA propionyltransferase (EC 6.2.1.1, 6.2.1.17), encoded by PACID_13940.
- H(+) + malonyl-CoA(5-) + NADPH ⇌ CoA + 3-oxopropanoate + NADP(+) in the intracellular. 3-oxopropanoate:NADP+ oxidoreductase (CoA-malonylating) (EC 1.2.1.-, 1.2.1.18, 1.2.1.75), encoded by PACID_01320 or PACID_34160.
- CoA + 3-oxopropanoate + NAD(+) ⇌ NADH(2-) + CO(2) + acetyl-CoA(4-) in the intracellular. 3-Oxopropanoate:NAD+ oxidoreductase (decarboxylating, CoA-acetylating) (EC 1.2.1.-, 1.2.1.18, 1.2.1.27), encoded by PACID_01320 or PACID_34160.
- CO(2) + acetyl-CoA(4-) + NADPH ⇌ CoA + 3-oxopropanoate + NADP(+) in the intracellular. 3-Oxopropanoate:NADP+ oxidoreductase (decarboxylating, CoA-acetylating) (EC 1.2.1.-, 1.2.1.18), encoded by PACID_01320 or PACID_34160.
- 3-oxopropanoate + L-glutamate ⇌ beta-alanine zwitterion + 2-oxoglutarate in the intracellular. beta-alanine:2-oxoglutarate aminotransferase (EC 2.6.1.19, 2.6.1.55), encoded by PACID_30130 or PACID_31250.
- 3-oxopropanoate + L-alanine zwitterion ⇌ beta-alanine zwitterion + pyruvate in the intracellular. L-Alanine:3-oxopropanoate aminotransferase (EC 2.6.1.18), encoded by PACID_30130 or PACID_31250.
- H(+) + malonyl-CoA(5-) + ADP + phosphate ⇌ acetyl-CoA(4-) + ATP + bicarbonate in the intracellular. Acetyl-CoA:carbon-dioxide ligase (ADP-forming) (EC 6.4.1.2), encoded by PACID_24270.
- H(+) + (S)-methylmalonyl-CoA(5-) + ADP + phosphate ⇌ ATP + bicarbonate + propionyl-CoA(4-) in the intracellular. Propanoyl-CoA:carbon-dioxide ligase (ADP-forming) (EC 6.4.1.3), encoded by PACID_24180.
- CoA + NAD(+) + (S)-methylmalonate semialdehyde ⇌ NADH(2-) + CO(2) + propionyl-CoA(4-) in the intracellular. (S)-Methylmalonate semialdehyde:NAD+ oxidoreductase (CoA-propanoylating) (EC 1.2.1.27), encoded by PACID_01320 or PACID_34160.
- H(+) + NADH(2-) + propionyl-CoA(4-) ⇌ CoA + NAD(+) + propanal in the intracellular. propanal:NAD+ oxidoreductase (CoA-acylating) (EC 1.2.1.10, 1.2.1.27), encoded by PACID_24580.
- H(+) + NADH(2-) + (R)-methylmalonyl-CoA(5-) ⇌ CoA + NAD(+) + (S)-methylmalonate semialdehyde in the intracellular. 3-Oxopropanoate:NAD+ oxidoreductase (decarboxylating, CoA-acetylating) (EC 1.2.1.18), encoded by PACID_01320 or PACID_34160.
- H(+) + NADH(2-) + 2-oxobutanoate ⇌ 2-hydroxybutyrate + NAD(+) in the intracellular. 2-Hydroxybutyrate:NAD+ oxidoreductase (EC 1.1.1.27), encoded by PACID_00350 or PACID_00390.
- ADP + phosphate + succinyl-CoA(5-) ⇌ CoA + succinate(2-) + ATP in the intracellular. Succinate:CoA ligase (ADP-forming) (EC 6.2.1.4, 6.2.1.5), encoded by PACID_24700 or PACID_24710.
- H(+) + CoA + succinate(2-) + GTP ⇌ GDP(2-) + phosphate + succinyl-CoA(5-) in the intracellular. Succinate:CoA ligase (GDP-forming) (EC 6.2.1.4), encoded by PACID_24700 or PACID_24710.
- succinyl-CoA(5-) ⇌ (R)-methylmalonyl-CoA(5-) in the intracellular. (R)-Methylmalonyl-CoA CoA-carbonylmutase (EC 5.4.99.2), encoded by PACID_11200 or PACID_11210.
- (R)-methylmalonyl-CoA(5-) ⇌ (S)-methylmalonyl-CoA(5-) in the intracellular. Methylmalonyl-CoA epimerase (EC 5.1.99.1), encoded by PACID_19260.

Genes: PACID_24700, PACID_24710, PACID_11200, PACID_11210, PACID_19260, PACID_24180, PACID_01320, PACID_34160, PACID_26100, PACID_30130, PACID_31250, PACID_24580, PACID_13940, PACID_00350, PACID_00390, PACID_24270